Pathway: Sulfur cycle - Thermomonas aquatica
KEGG pathway thes01320
Organism: Thermomonas aquatica (Prokaryotes > Bacteria > other Gammaproteobacteria > Thermomonas)
Derived from the reference map by orthology, which does not show that the pathway is active here.
Class: Pathway map

Assimilatory sulfate reduction, sulfate => H2S (module M00176, partly present):
Step 1: Sulfate => Adenylyl sulfate. ATP + Sulfate <=> Diphosphate + Adenylyl sulfate (R00529, EC 2.7.7.4). Catalysed by bifunctional enzyme CysN/CysC: cysN (FHQ07_00180); sulfate adenylyltransferase subunit 2: cysD (FHQ07_00175).
Step 2: Adenylyl sulfate => 3'-Phosphoadenylyl sulfate. ATP + Adenylyl sulfate <=> ADP + 3'-Phosphoadenylyl sulfate (R00509, EC 2.7.1.25). Catalysed by bifunctional enzyme CysN/CysC: cysN.
Step 3: 3'-Phosphoadenylyl sulfate => Sulfite. Thioredoxin + 3'-Phosphoadenylyl sulfate <=> Thioredoxin disulfide + Sulfite + Adenosine 3',5'-bisphosphate (R02021, EC 1.8.4.8). Catalysed by phosphoadenosine phosphosulfate reductase: FHQ07_11905.
Step 4: Sulfite => Hydrogen sulfide. Hydrogen sulfide + 3 NADP+ + 3 H2O <=> Sulfite + 3 NADPH + 3 H+ (R00858, EC 1.8.1.2). Catalysed by sulfite reductase (NADPH) hemoprotein beta-component: cysI (FHQ07_11910).

Further reactions:
Hydrogen sulfide => L-Cysteine. O-Acetyl-L-serine + Hydrogen sulfide <=> L-Cysteine + Acetate (R00897, EC 2.5.1.47). Catalysed by cysteine synthase: cysK (FHQ07_11890), FHQ07_13180.
